Purine catabolism in Bilophila wadsworthia 3_1_6
Subsystem of Bilophila wadsworthia 3_1_6 (Venkateshwaran-32/microbiome_butyrate_production_research-), a genome-scale metabolic model of Bilophila wadsworthia 3_1_6. It holds 16 reactions and 14 genes.

1. 5aizc decarboxylase (5AIZCDC), EC 4.1.1.21
   5-amino-1-(5-phospho-D-ribosyl)imidazole-4-carboxylate + proton → 5-amino-1-(5-phospho-D-ribosyl)imidazole + carbon dioxide  (cytoplasm)
   Genes: 563192.3.peg.2372

2. adenosine hydrolase (ADNUC), EC 3.2.2.8
   Adenosine + Water → Adenine + D-ribose  (cytoplasm)
   Genes: 563192.3.peg.1282

3. Purine-Nucleoside Phosphorylase (Deoxyadenosine) (PUNP2), EC 2.4.2.1
   2-deoxyadenosine + hydrogenphosphate ⇌ 2-Deoxy-D-ribose 1-phosphate + Adenine  (cytoplasm)
   Genes: 563192.3.peg.460

4. Purine-Nucleoside Phosphorylase (Deoxyguanosine) (PUNP4), EC 2.4.2.1, 2.4.2.4
   Deoxyguanosine + hydrogenphosphate ⇌ 2-Deoxy-D-ribose 1-phosphate + Guanine  (cytoplasm)
   Genes: 563192.3.peg.460

5. Purine-Nucleoside Phosphorylase (Deoxyinosine) (PUNP6), EC 2.4.2.1, 2.4.2.4
   Deoxyinosine + hydrogenphosphate ⇌ 2-Deoxy-D-ribose 1-phosphate + Hypoxanthine  (cytoplasm)
   Genes: 563192.3.peg.460

6. Purine-Nucleoside Phosphorylase (Inosine) (PUNP5), EC 2.4.2.1, 2.4.2.15
   Inosine + hydrogenphosphate ⇌ Hypoxanthine + alpha-D-Ribose 1-phosphate  (cytoplasm)
   Genes: 563192.3.peg.460

7. Purine-Nucleoside Phosphorylase (Guanosine) (PUNP3), EC 2.4.2.1, 2.4.2.15
   Guanosine + hydrogenphosphate ⇌ Guanine + alpha-D-Ribose 1-phosphate  (cytoplasm)
   Genes: 563192.3.peg.460

8. R06605 (unclear reaction, KEGG) (ALLTNRS)
   5-Hydroxy-2-oxo-4-ureido-2,5-dihydro-1H-imidazole-5-carboxylate + proton → (R)-Allantoin + carbon dioxide  (cytoplasm)

9. 2-oxo-4-hydroxy-4-carboxy-5-ureidoimidazoline decarboxylase (ALLTNS), EC 4.1.1.97
   5-Hydroxy-2-oxo-4-ureido-2,5-dihydro-1H-imidazole-5-carboxylate + proton → Allantoin + carbon dioxide  (cytoplasm)

10. allantoinase (ALLTN), EC 3.5.2.5
   Allantoin + Water → allantoate + proton  (cytoplasm)
   Genes: 563192.3.peg.1402

11. RE3352C
   5-Hydroxyisourate + Water ⇌ Allantoin + carbon dioxide  (cytoplasm)

12. 5-Nucleotidase (IMP) (NTD11), EC 3.1.3.5, 3.1.3.99
   Water + IMP → Inosine + hydrogenphosphate  (cytoplasm)
   Genes: 563192.3.peg.2693

13. ureidoglycolate dehydrogenase (URDGLYCD), EC 1.1.1.154
   Nicotinamide adenine dinucleotide + (-)-Ureidoglycolate → proton + Nicotinamide adenine dinucleotide - reduced + Oxalureate  (cytoplasm)
   Genes: 563192.3.peg.399

14. (S)-urdglyc[c]:nad[c]P+ oxidoreductase (URDGLYCR), EC 1.1.1.154
   Nicotinamide adenine dinucleotide phosphate + (-)-Ureidoglycolate ⇌ proton + Nicotinamide adenine dinucleotide phosphate - reduced + Oxalureate  (cytoplasm)
   Genes: 563192.3.peg.399

15. Xanthine phosphoribosyltransferase, reversible (XPPTr), EC 2.4.2.22, 2.4.2.8
   Diphosphate + Xanthosine 5-phosphate ⇌ 5-Phospho-alpha-D-ribose 1-diphosphate + Xanthine  (cytoplasm)
   Genes: 563192.3.peg.2281 or 563192.3.peg.2835

16. Xanthine:NAD+ Oxidoreductase (r0502), EC 1.17.1.4
   Water + Nicotinamide adenine dinucleotide + Xanthine → proton + Nicotinamide adenine dinucleotide - reduced + Urate  (cytoplasm)
   Genes: (563192.3.peg.1414 and 563192.3.peg.1905 and 563192.3.peg.3221 and 563192.3.peg.3222 and 563192.3.peg.3223 and 563192.3.peg.3228) or (563192.3.peg.1414 and 563192.3.peg.3221 and 563192.3.peg.3222) or (563192.3.peg.1905 and 563192.3.peg.3221 and 563192.3.peg.3222) or (563192.3.peg.3221 and 563192.3.peg.3222 and 563192.3.peg.3223)